AGORA2 Acinetobacter sp RUH2624: Urea cycle
Organism: Acinetobacter sp RUH2624
6 reactions and 5 genes.

1. N-acetylglutamate synthase, EC 2.3.1.1
   Acetyl-CoA + L-glutamate -> N-acetyl-L-glutamate(2-) + CoA + H+  (cytosol)
   Genes: HMPREF0014_RS10355 or HMPREF0014_RS21360 or HMPREF0014_RS24935

2. N-acetyl-g-glutamyl-phosphate reductase, EC 1.2.1.38
   2-acetamido-5-oxopentanoate + NADP+ + phosphate <-> N-acetyl-L-gamma-glutamyl phosphate(3-) + H+ + NADPH  (cytosol)
   Genes: HMPREF0014_RS12800

3. L-Glutamate 5-Semialdehyde Dehydratase (Spontaneous)
   L-Glutamate 5-semialdehyde -> 1-Pyrroline-5-carboxylate + H2O + H+  (cytosol)

4. ornithine carbamoyltransferase, EC 2.1.3.3
   Carbamoyl phosphate + Ornithine <-> L-citrulline + H+ + phosphate  (cytosol)
   Genes: HMPREF0014_RS13190

5. Ornithine Decarboxylase, EC 4.1.1.17
   H+ + Ornithine -> CO2 + Putrescine  (cytosol)

6. Spermidine Synthase, EC 2.5.1.16
   S-Adenosylmethioninamine + Putrescine -> 5-Methylthioadenosine + H+ + Spermidine  (cytosol)

Genes: HMPREF0014_RS10355, HMPREF0014_RS21360, HMPREF0014_RS24935, HMPREF0014_RS12800, HMPREF0014_RS13190